AGORA2 Shigella flexneri K 304: Glutathione metabolism
Organism: Shigella flexneri K 304
8 reactions and 12 genes.

reaction | equation | compartment | EC | gene rule | PMID
(5-Glutamyl)-peptide:amino-acid 5-glutamyltransferase | L-3-Cyanoalanine + L-glutamate + proton <=> gamma-Glutamyl-beta-cyanoalanine + Water | cytosol | 2.3.2.2 | SFK304_RS24375 | -
(5-Glutamyl)-peptide:amino-acid 5-glutamyltransferase | L-3-Cyanoalanine + L-glutamate + 2 proton => gamma-Glutamyl-3-aminopropiononitrile + Carbon dioxide + Water | cytosol | 2.3.2.2 | SFK304_RS24375 | -
Alanyl Aminopeptidase (Cys-Gly) | L-cysteinylglycine + Water => L-cysteine + Glycine | cytosol | 3.4.11.1, 3.4.11.2, 3.4.11.23, 3.4.13.-, 3.4.13.18 | SFK304_RS01375 or SFK304_RS25520 or SFK304_RS06080 or SFK304_RS01980 or SFK304_RS04800 or SFK304_RS16045 or (SFK304_RS25205 or SFK304_RS04800) | -
Gamma-Glutamylcysteine Synthetase | ATP + L-cysteine + L-glutamate => ADP + gamma-L-Glutamyl-L-cysteine + proton + hydrogenphosphate | cytosol | 6.3.2.2 | SFK304_RS16740 | -
Glutathione Synthetase | ATP + gamma-L-Glutamyl-L-cysteine + Glycine => ADP + Reduced glutathione + proton + hydrogenphosphate | cytosol | 6.3.2.3 | SFK304_RS18070 | -
Glutathione Peroxidase | 2 Reduced glutathione + Hydrogen peroxide => Oxidized glutathione + 2 Water | cytosol | 1.11.1.9 | SFK304_RS10240 | -
glutathione disulfide reductase | 2 Reduced glutathione + Nicotinamide adenine dinucleotide phosphate <=> Oxidized glutathione + proton + Nicotinamide adenine dinucleotide phosphate - reduced | cytosol | 1.8.1.7 | SFK304_RS24030 | -
Gamma-glutamyltransferase | L-cysteinylglycine + L-glutamate => Reduced glutathione + Water | cytosol | 2.3.2.2 | SFK304_RS24375 | -

Genes: SFK304_RS24375, SFK304_RS01375, SFK304_RS25520, SFK304_RS06080, SFK304_RS01980, SFK304_RS04800, SFK304_RS16045, SFK304_RS25205, SFK304_RS16740, SFK304_RS10240, SFK304_RS24030, SFK304_RS18070